L_lactis_3A (DriesClose/Validation-PaRMMoSaHN): jasmonic acid biosynthesis
Organism: an organism or community that the file does not name
19 reactions and 2 genes.

1. Succinyl-CoA:acetyl-CoA C-acyltransferase, EC 2.3.1.9, 2.3.1.16
   CoA + 3-Oxoadipyl-CoA → Acetyl-CoA + Succinyl-CoA  (cytosol)
   Genes: EABAIN_08110 or EABAIN_09725

2. acetyl-CoA:propanoyl-CoA 2-C-acetyltransferase, EC 2.3.1.9, 2.3.1.16
   Acetyl-CoA + Propionyl-CoA ⇌ CoA + 2-Methylacetoacetyl-CoA  (cytosol)
   Genes: EABAIN_08110 or EABAIN_09725

3. butanoyl-CoA:acetyl-CoA C-butanoyltransferase, EC 2.3.1.9, 2.3.1.16
   Acetyl-CoA + Butyryl-CoA ⇌ CoA + 3-Oxohexanoyl-CoA  (cytosol)
   Genes: EABAIN_08110 or EABAIN_09725

4. Octanoyl-CoA:acetyl-CoA C-acyltransferase, EC 2.3.1.9, 2.3.1.16
   Acetyl-CoA + Octanoyl-CoA ⇌ CoA + 3-Oxodecanoyl-CoA  (cytosol)
   Genes: EABAIN_08110 or EABAIN_09725

5. myristoyl-CoA:acetylCoA C-myristoyltransferase, EC 2.3.1.9, 2.3.1.16
   Acetyl-CoA + Myristoyl-CoA ⇌ CoA + 3-Oxopalmitoyl-CoA  (cytosol)
   Genes: EABAIN_08110 or EABAIN_09725

6. Decanoyl-CoA:acetyl-CoA C-acyltransferase, EC 2.3.1.9, 2.3.1.16
   Acetyl-CoA + Decanoyl-CoA ⇌ CoA + 3-Oxododecanoyl-CoA  (cytosol)
   Genes: EABAIN_08110 or EABAIN_09725

7. Hexanoyl-CoA:acetyl-CoA C-acyltransferase, EC 2.3.1.9, 2.3.1.16
   Acetyl-CoA + Hexanoyl-CoA ⇌ CoA + 3-Oxooctanoyl-CoA  (cytosol)
   Genes: EABAIN_08110 or EABAIN_09725

8. rxn03796, EC 2.3.1.9, 2.3.1.16
   CoA + Benzoyl acetyl-CoA ⇌ H+ + Acetyl-CoA + Benzoyl-CoA  (cytosol)
   Genes: EABAIN_08110 or EABAIN_09725

9. Acyl-CoA:acetyl-CoA C-acyltransferase, EC 2.3.1.9, 2.3.1.16
   Acetyl-CoA + Acyl-CoA ⇌ CoA + 3-Oxoacyl-CoA  (cytosol)
   Genes: EABAIN_08110 or EABAIN_09725

10. Lauroyl-CoA:acetyl-CoA C-acyltransferase, EC 2.3.1.9, 2.3.1.16
   Acetyl-CoA + Lauroyl-CoA ⇌ CoA + 3-Oxotetradecanoyl-CoA  (cytosol)
   Genes: EABAIN_08110 or EABAIN_09725

11. rxn07681, EC 2.3.1.9, 2.3.1.16
   Acetyl-CoA + OPC6-CoA ⇌ CoA + 3-Oxo-OPC8-CoA  (cytosol)
   Genes: EABAIN_08110 or EABAIN_09725

12. rxn07685, EC 2.3.1.9, 2.3.1.16
   Acetyl-CoA + OPC4-CoA ⇌ CoA + 3-Oxo-OPC6-CoA  (cytosol)
   Genes: EABAIN_08110 or EABAIN_09725

13. rxn07689, EC 2.3.1.9, 2.3.1.16
   Acetyl-CoA + (+)-7-Isojasmonic acid CoA ⇌ CoA + 3-Oxo-OPC4-CoA  (cytosol)
   Genes: EABAIN_08110 or EABAIN_09725

14. rxn07727, EC 2.3.1.9, 2.3.1.16
   Acetyl-CoA + (4Z,7Z,10Z,13Z,16Z,19Z)-Docosahexaenoyl-CoA ⇌ CoA + (6Z,9Z,12Z,15Z,18Z,21Z)-3-Oxotetracosahexa-6,9,12,15,18,21-enoyl-CoA  (cytosol)
   Genes: EABAIN_08110 or EABAIN_09725

15. rxn07743, EC 2.3.1.9, 2.3.1.16
   Acetyl-CoA + (4Z,7Z,10Z,13Z,16Z)-Docosapentaenoyl-CoA ⇌ CoA + (6Z,9Z,12Z,15Z,18Z)-3-Oxotetracosapenta-6,9,12,15,18-enoyl-CoA  (cytosol)
   Genes: EABAIN_08110 or EABAIN_09725

16. 7-methyl-3-oxo-6-octenoyl-CoA:acetyl-CoA C-acyltransferase, EC 2.3.1.9, 2.3.1.16
   CoA + 7-Methyl-3-oxo-6-octenoyl-CoA ⇌ Acetyl-CoA + 5-Methylhex-4-enoyl-CoA  (cytosol)
   Genes: EABAIN_08110 or EABAIN_09725

17. 3-methylcrotonyl-CoA:acetyl-CoA C-acyltransferase, EC 2.3.1.9, 2.3.1.16
   CoA + 5-Methyl-3-oxo-4-hexenoyl-CoA ⇌ H+ + Acetyl-CoA + Dimethylacryloyl-CoA  (cytosol)
   Genes: EABAIN_08110 or EABAIN_09725

18. acetyl-CoA C-acyltransferase, putative / 3-ketoacyl-CoA thiolase, putative, EC 2.3.1.9, 2.3.1.16
   CoA + 3alpha,7alpha-Dihydroxy-5beta-24-oxocholestanoyl-CoA → Propionyl-CoA + Chenodeoxyglycocholoyl-CoA  (cytosol)
   Genes: EABAIN_08110 or EABAIN_09725

19. 3-ketoacyl-CoA thiolase, EC 2.3.1.9, 2.3.1.16
   CoA + 3-Oxostearoyl-CoA → H+ + Acetyl-CoA + Palmitoyl-CoA  (cytosol)
   Genes: EABAIN_08110 or EABAIN_09725